blankName (saracardoso/Metabolic_Models): Drug metabolism (part 3 of 4)
Organism: Homo sapiens
572 reactions and 55 genes.

reaction | equation | compartment | EC | gene rule | PMID
efflux of cyclosporine-sulphate into hepatic vein | cyclosporine-sulphate [cytosol] => cyclosporine-sulphate [extracellular] | several | - | - | 8361996, 8595701, 3276417, 1788988 Closed in the default model.
sulphation of thiomethyl-acetaminophen conjugate in hepatocytes | PAPS + thiomethyl-conjugate-acetaminophen => H+ + PAP + sulphate-conjugate of thiomethyl-acetaminophen | cytosol | - | - | 1026559 Closed in the default model.
efflux of sulphate-thiomethyl-acetaminophen conjugate into hepatic vein | ATP [cytosol] + H2O [cytosol] + sulphate-conjugate of thiomethyl-acetaminophen [cytosol] => ADP [cytosol] + H+ [cytosol] + Pi [cytosol] + sulphate-conjugate of thiomethyl-acetaminophen [extracellular] | several | - | - | 1026559, 11215692 Closed in the default model.
sulphation of thiomethyl-sulphoxide-conjugate of acetaminophen in hepatocytes | PAPS + thiomethyl-sulphoxide-conjugate-acetaminophen => H+ + PAP + thiomethyl-sulphoxide-acetaminophen-sulphate | cytosol | - | - | 1026559 Closed in the default model.
efflux of thiomethyl-sulphoxide-acetaminophen-sulphate into hepatic vein | ATP [cytosol] + H2O [cytosol] + thiomethyl-sulphoxide-acetaminophen-sulphate [cytosol] => ADP [cytosol] + H+ [cytosol] + Pi [cytosol] + thiomethyl-sulphoxide-acetaminophen-sulphate [extracellular] | several | - | - | 1026559, 11215692 Closed in the default model.
oxidation of tacrolimus in hepatocytes | H+ + NADPH + O2 + Tacrolimus => H2O + NADP+ + 12-HT or M-VI, 12-hydroxy tacrolimus | endoplasmic reticulum | 1.14.13.-, 1.14.14.1 | CYP3A5 or CYP3A4 | 16501005, 12190331, 7536652, 1382896, 17965516
12HTACRitr | 12-HT or M-VI, 12-hydroxy tacrolimus [endoplasmic reticulum] <=> 12-HT or M-VI, 12-hydroxy tacrolimus [cytosol] | several | - | - | -
efflux of 12-hydroxy tacrolimus into intestinal lumen by ABC transporter | ATP [cytosol] + H2O [cytosol] + 12-HT or M-VI, 12-hydroxy tacrolimus [cytosol] => ADP [cytosol] + H+ [cytosol] + Pi [cytosol] + 12-HT or M-VI, 12-hydroxy tacrolimus [extracellular] | several | - | - | 12190331 Closed in the default model.
exit of 12-hydroxy tacrolimus into portal blood | 12-HT or M-VI, 12-hydroxy tacrolimus [cytosol] <=> 12-HT or M-VI, 12-hydroxy tacrolimus [extracellular] | several | - | - | 12676880, 8732283, 12676880
demethylation of 13-O-desmethyl-tacrolimus to 13,31-O-Didesmethyl-tacrolimus in hepatocytes | H+ + SAH + 13-O-desmethyl tacrolimus, 13-DMT or M-I => SAM + 13,31-O-Didesmethyl-tacrolimus | endoplasmic reticulum | - | - | 12190331, 7536652, 17965516 Closed in the default model.
13HTACRitr | 13,31-O-Didesmethyl-tacrolimus [endoplasmic reticulum] => 13,31-O-Didesmethyl-tacrolimus [cytosol] | several | - | - | - Closed in the default model.
efflux of 13,31-O-Didesmethyl-tacrolimus into bile | ATP [cytosol] + H2O [cytosol] + 13,31-O-Didesmethyl-tacrolimus [cytosol] => ADP [cytosol] + H+ [cytosol] + Pi [cytosol] + 13,31-O-Didesmethyl-tacrolimus [extracellular] | several | - | - | 10348790, 17965516, 12190331, 7534100 Closed in the default model.
exit of 13,31-O-Didesmethyl-tacrolimus into hepatic vein | 13,31-O-Didesmethyl-tacrolimus [cytosol] => 13,31-O-Didesmethyl-tacrolimus [extracellular] | several | - | - | 10348790, 17965516, 12190331, 7534100 Closed in the default model.
demethylation of 31-O-desmethyl-tacrolimus to 13,31-O-Didesmethyl-tacrolimus in hepatocytes | H+ + SAH + 31-DMT or M-II, 31-O-desmethyl tacrolimus => SAM + 13,31-O-Didesmethyl-tacrolimus | endoplasmic reticulum | - | - | 12190331, 7536652, 17965516 Closed in the default model.
demthylation of tacrolimus to 13-O-desmethyl tacrolimus in hepatocytes | H+ + SAH + Tacrolimus => SAM + 13-O-desmethyl tacrolimus, 13-DMT or M-I | endoplasmic reticulum | - | - | 16501005, 12190331, 7536652, 1382896 Closed in the default model.
demthylation of 13-O-desmethyl tacrolimus to 13,15-O-didesmethyl tacrolimus in hepatocytes | H+ + SAH + 13-O-desmethyl tacrolimus, 13-DMT or M-I => SAM + 13,15-O-didesmethyl tacrolimus | endoplasmic reticulum | - | - | 16501005, 12190331, 7536652, 1382896 Closed in the default model.
1513TACRitr | 13,15-O-didesmethyl tacrolimus [endoplasmic reticulum] => 13,15-O-didesmethyl tacrolimus [cytosol] | several | - | - | - Closed in the default model.
efflux of 13,15-O-didesmethyl tacrolimus into intestinal lumen by ABC transporter | ATP [cytosol] + H2O [cytosol] + 13,15-O-didesmethyl tacrolimus [cytosol] => ADP [cytosol] + H+ [cytosol] + Pi [cytosol] + 13,15-O-didesmethyl tacrolimus [extracellular] | several | - | - | 12190331 Closed in the default model.
exit of 13,15-O-didesmethyl tacrolimus into portal blood | 13,15-O-didesmethyl tacrolimus [cytosol] => 13,15-O-didesmethyl tacrolimus [extracellular] | several | - | - | 12676880, 8732283, 12676880 Closed in the default model.
13DMTitr | 13-O-desmethyl tacrolimus, 13-DMT or M-I [endoplasmic reticulum] => 13-O-desmethyl tacrolimus, 13-DMT or M-I [cytosol] | several | - | - | - Closed in the default model.
efflux of 13-O-desmethyl tacrolimus into intestinal lumen by ABC transporter | ATP [cytosol] + H2O [cytosol] + 13-O-desmethyl tacrolimus, 13-DMT or M-I [cytosol] => ADP [cytosol] + H+ [cytosol] + Pi [cytosol] + 13-O-desmethyl tacrolimus, 13-DMT or M-I [extracellular] | several | - | - | 12190331 Closed in the default model.
exit of 13-O-desmethyl tacrolimus into portal blood | 13-O-desmethyl tacrolimus, 13-DMT or M-I [cytosol] => 13-O-desmethyl tacrolimus, 13-DMT or M-I [extracellular] | several | - | - | 12676880, 8732283, 12676880 Closed in the default model.
oxidation of 4-OH-midazolam to 1,4-Dihydroxy-midazolam in hepatocytes | H+ + NADPH + O2 + 4-OH-midazolam => H2O + NADP+ + 1,4-Dihydroxy-midazolam | endoplasmic reticulum | 1.14.13.-, 1.14.14.1 | CYP3A5 or CYP3A4 | 8689807, 3196361, 8185679, 18256203, 17635335
14HMDZitr | 1,4-Dihydroxy-midazolam [endoplasmic reticulum] <=> 1,4-Dihydroxy-midazolam [cytosol] | several | - | - | -
efflux of 1,4-Dihydroxy-midazolam into hepatic vein | 1,4-Dihydroxy-midazolam [cytosol] <=> 1,4-Dihydroxy-midazolam [extracellular] | several | - | - | 18256203, 7199324
oxidation of 1-OH-midazolam to 1,4-Dihydroxy-midazolam in hepatocytes | H+ + NADPH + O2 + 1'-OH-midazolam => H2O + NADP+ + 1,4-Dihydroxy-midazolam | endoplasmic reticulum | 1.14.13.-, 1.14.14.1 | CYP3A5 or CYP3A4 | 8689807, 3196361, 8185679, 18256203, 17635335
demthylation of 15-O-desmethyl tacrolimus to 13,15-O-didesmethyl tacrolimus in hepatocytes | H+ + SAH + 15-DMT or M-III, 15-O-desmethyl tacrolimus => SAM + 13,15-O-didesmethyl tacrolimus | endoplasmic reticulum | - | - | 12190331, 7536652, 17965516 Closed in the default model.
demethylation of 15-O-desmethyl tacrolimus to 15, 31-O-Didesmethyl-tacrolimus in hepatocytes | H+ + SAH + 15-DMT or M-III, 15-O-desmethyl tacrolimus => SAM + 15,31-O-Didesmethyl-tacrolimus | endoplasmic reticulum | - | - | 12190331, 7536652, 17965516 Closed in the default model.
1531TACRitr | 15,31-O-Didesmethyl-tacrolimus [endoplasmic reticulum] => 15,31-O-Didesmethyl-tacrolimus [cytosol] | several | - | - | - Closed in the default model.
efflux of 15, 31-O-Didesmethyl-tacrolimus into bile | ATP [cytosol] + H2O [cytosol] + 15,31-O-Didesmethyl-tacrolimus [cytosol] => ADP [cytosol] + H+ [cytosol] + Pi [cytosol] + 15,31-O-Didesmethyl-tacrolimus [extracellular] | several | - | - | 10348790, 17965516, 12190331, 7534100 Closed in the default model.
exit of 15, 31-O-Didesmethyl-tacrolimus into hepatic vein | 15,31-O-Didesmethyl-tacrolimus [cytosol] => 15,31-O-Didesmethyl-tacrolimus [extracellular] | several | - | - | 10348790, 17965516, 12190331, 7534100 Closed in the default model.
demethylation of 31-O-desmethyl tacrolimus to 15, 31-O-Didesmethyl-tacrolimus in hepatocytes | H+ + SAH + 31-DMT or M-II, 31-O-desmethyl tacrolimus => SAM + 15,31-O-Didesmethyl-tacrolimus | endoplasmic reticulum | - | - | 12190331, 7536652, 17965516 Closed in the default model.
demethylation of tacrolimus to 15-O-desmethyl tacrolimus in hepatocytes | H+ + SAH + Tacrolimus => SAM + 15-DMT or M-III, 15-O-desmethyl tacrolimus | endoplasmic reticulum | - | - | 16501005, 12190331, 7536652, 1382896 Closed in the default model.
15DMTitr | 15-DMT or M-III, 15-O-desmethyl tacrolimus [endoplasmic reticulum] => 15-DMT or M-III, 15-O-desmethyl tacrolimus [cytosol] | several | - | - | - Closed in the default model.
efflux of 15-O-desmethyl tacrolimus into intestinal lumen by ABC transporter | ATP [cytosol] + H2O [cytosol] + 15-DMT or M-III, 15-O-desmethyl tacrolimus [cytosol] => ADP [cytosol] + H+ [cytosol] + Pi [cytosol] + 15-DMT or M-III, 15-O-desmethyl tacrolimus [extracellular] | several | - | - | 12190331 Closed in the default model.
exit of 15-O-desmethyl tacrolimus into portal blood | 15-DMT or M-III, 15-O-desmethyl tacrolimus [cytosol] => 15-DMT or M-III, 15-O-desmethyl tacrolimus [extracellular] | several | - | - | 12676880, 8732283, 12676880 Closed in the default model.
glucuronidation of 1-OH-midazolam in enterocytes | UDP-glucuronate + 1'-OH-midazolam => H+ + UDP + 1'-OH-midazolam-glucuronide | endoplasmic reticulum | - | UGT2B4 or UGT2B7 or UGT1A4 | 17998299 Closed in the default model.
1HMDGLUCitr | 1'-OH-midazolam-glucuronide [endoplasmic reticulum] => 1'-OH-midazolam-glucuronide [cytosol] | several | - | - | - Closed in the default model.
oxidation of midazolam to 1-OH-midazolam in hepatocytes | H+ + NADPH + O2 + Midazolam => H2O + NADP+ + 1'-OH-midazolam | endoplasmic reticulum | 1.14.13.-, 1.14.14.1 | CYP3A5 or CYP3A4 | 8689807, 3196361, 8185679, 18256203, 17635335
1OHMDZitr | 1'-OH-midazolam [endoplasmic reticulum] => 1'-OH-midazolam [cytosol] | several | - | - | - Closed in the default model.
efflux of 1-OH-midazolam into portal blood | 1'-OH-midazolam [cytosol] => 1'-OH-midazolam [extracellular] | several | - | - | 17498391 Closed in the default model.
demethylation of tacrolimus to 31-O-desmethyl tacrolimus in hepatocytes | H+ + SAH + Tacrolimus => SAM + 31-DMT or M-II, 31-O-desmethyl tacrolimus | endoplasmic reticulum | - | - | 16501005, 12190331, 7536652, 1382896 Closed in the default model.
31DMTitr | 31-DMT or M-II, 31-O-desmethyl tacrolimus [endoplasmic reticulum] => 31-DMT or M-II, 31-O-desmethyl tacrolimus [cytosol] | several | - | - | - Closed in the default model.
efflux of 31-O-desmethyl tacrolimus into intestinal lumen by ABC transporter | ATP [cytosol] + H2O [cytosol] + 31-DMT or M-II, 31-O-desmethyl tacrolimus [cytosol] => ADP [cytosol] + H+ [cytosol] + Pi [cytosol] + 31-DMT or M-II, 31-O-desmethyl tacrolimus [extracellular] | several | - | - | 12190331 Closed in the default model.
exit of 31-O-desmethyl tacrolimus into portal blood | 31-DMT or M-II, 31-O-desmethyl tacrolimus [cytosol] => 31-DMT or M-II, 31-O-desmethyl tacrolimus [extracellular] | several | - | - | 12676880, 8732283, 12676880 Closed in the default model.
formation of 3,5-dihydrodoil simvastatin | H+ + NADPH + O2 + simvastatin lactone form => NADP+ + 3',5'-dihydrodiol-simvastatin-lactone form | endoplasmic reticulum | 1.14.13.-, 1.14.14.1 | CYP2D6 or CYP3A5 or CYP2C8 or CYP3A4 | 9321523 Closed in the default model.
35DSMVitr | 3',5'-dihydrodiol-simvastatin-lactone form [endoplasmic reticulum] => 3',5'-dihydrodiol-simvastatin-lactone form [cytosol] | several | - | - | - Closed in the default model.
efflux of 3,5-dihydrodiol-simvastatin-lactone form into bile | ATP [cytosol] + H2O [cytosol] + 3',5'-dihydrodiol-simvastatin-lactone form [cytosol] => ADP [cytosol] + H+ [cytosol] + Pi [cytosol] + 3',5'-dihydrodiol-simvastatin-lactone form [extracellular] | several | - | - | - Closed in the default model.
conversion of 3-hydroxy-lovastatin lactone to acid form | H2O + 3''-hydroxy-lovastatin lactone form => H+ + 3''-hydroxy-lovastatin acid form | cytosol | 3.1.1.2 | PON3 | 1929403 Closed in the default model.
release of 3-hydroxy-lovastatin acid form into bile | ATP [cytosol] + H2O [cytosol] + 3''-hydroxy-lovastatin acid form [cytosol] => ADP [cytosol] + H+ [cytosol] + Pi [cytosol] + 3''-hydroxy-lovastatin acid form [extracellular] | several | - | - | 1929403 Closed in the default model.
conversion of 3-hydroxy simvastatin lactone to acid form | H2O + 3'-hydroxy-simvastatin-lactone form => H+ + 3'-hydroxy-simvastatin-acid form | cytosol | 3.1.1.2 | PON3 | 1976071, 9321523 Closed in the default model.
efflux of 3-hydroxy-simvastatin-acid form into bile | ATP [cytosol] + H2O [cytosol] + 3'-hydroxy-simvastatin-acid form [cytosol] => ADP [cytosol] + H+ [cytosol] + Pi [cytosol] + 3'-hydroxy-simvastatin-acid form [extracellular] | several | - | - | - Closed in the default model.
acid catalyzed rearrangement of 6-beta-hydroxy-simvastatin to 3-hydroxy simvastatin | 6'-beta-hydroxy simvastatin lactone => 3'-hydroxy-simvastatin-lactone form | endoplasmic reticulum | 1.14.13.-, 1.14.14.1 | CYP2D6 or CYP3A5 or CYP2C8 or CYP3A4 | 9321523, 9804052, 1976071, 1971563, 15998357, 9217719, 16388406 Closed in the default model.
3HSMVitr | 3'-hydroxy-simvastatin-lactone form [endoplasmic reticulum] => 3'-hydroxy-simvastatin-lactone form [cytosol] | several | - | - | - Closed in the default model.
oxidation of acetaminophen to 3-OH-acetaminophen in hepatocytes | H+ + NADPH + O2 + acetaminophen/paracetamol => H2O + NADP+ + 3-hydroxy-acetaminophen | endoplasmic reticulum | 1.14.13.- | CYP2E1 or CYP2A6 | 11095574 Closed in the default model.
excretion of 4-beta-OH-gliclazide into bile | ATP [cytosol] + H2O [cytosol] + 4-beta-OH-gliclazide [cytosol] => ADP [cytosol] + H+ [cytosol] + Pi [cytosol] + 4-beta-OH-gliclazide [extracellular] | several | - | - | 1794262 Closed in the default model.
oxidation of gliclazide to 4-beta-OH-gliclazide in hepatocytes | H+ + NADPH + O2 + Gliclazide => H2O + NADP+ + 4-beta-OH-gliclazide | endoplasmic reticulum | - | - | 18204476, 1794262, 17517049, 8825191, 3984386 Closed in the default model.
4BHGLZitr | 4-beta-OH-gliclazide [endoplasmic reticulum] => 4-beta-OH-gliclazide [cytosol] | several | - | - | - Closed in the default model.
excretion of 4-beta-OH-gliclazide into hepatic vein | 4-beta-OH-gliclazide [cytosol] => 4-beta-OH-gliclazide [extracellular] | several | - | - | 8825191 Closed in the default model.
efflux of 4-OH-midazolam-glucuronide into hepatic vein | 4-OH-midazolam-glucuronide [cytosol] => 4-OH-midazolam-glucuronide [extracellular] | several | - | - | 18256203, 7199324 Closed in the default model.
glucuronidation of 4-OH-midazolam in enterocytes | UDP-glucuronate + 4-OH-midazolam => H+ + UDP + 4-OH-midazolam-glucuronide | endoplasmic reticulum | - | UGT2B4 or UGT2B7 or UGT1A4 | 8689807, 3196361, 8185679, 18256203, 17998299 Closed in the default model.
4HMDGLUCitr | 4-OH-midazolam-glucuronide [endoplasmic reticulum] => 4-OH-midazolam-glucuronide [cytosol] | several | - | - | - Closed in the default model.
oxidation of midazolam to 4-OH-midazolam in hepatocytes | H+ + NADPH + O2 + Midazolam => H2O + NADP+ + 4-OH-midazolam | endoplasmic reticulum | 1.14.13.-, 1.14.14.1 | CYP3A5 or CYP3A4 | 8689807, 3196361, 8185679, 18256203, 17635335
4OHMDZitr | 4-OH-midazolam [endoplasmic reticulum] => 4-OH-midazolam [cytosol] | several | - | - | - Closed in the default model.
efflux of 4-OH-midazolam into hepatic vein | 4-OH-midazolam [cytosol] => 4-OH-midazolam [extracellular] | several | - | - | 18256203, 7199324 Closed in the default model.
excretion of 6-alpha-OH-gliclazide into bile | ATP [cytosol] + H2O [cytosol] + 6-alpha-OH-gliclazide [cytosol] => ADP [cytosol] + H+ [cytosol] + Pi [cytosol] + 6-alpha-OH-gliclazide [extracellular] | several | - | - | 1794262 Closed in the default model.
oxidation of gliclazide to 6-alpha-OH-gliclazide in hepatocytes | H+ + NADPH + O2 + Gliclazide => H2O + NADP+ + 6-alpha-OH-gliclazide | endoplasmic reticulum | - | - | 18204476, 1794262, 17517049, 8825191, 3984386 Closed in the default model.
6AHGLZitr | 6-alpha-OH-gliclazide [endoplasmic reticulum] => 6-alpha-OH-gliclazide [cytosol] | several | - | - | - Closed in the default model.
excretion of 6-alpha-OH-gliclazide into hepatic vein | 6-alpha-OH-gliclazide [cytosol] => 6-alpha-OH-gliclazide [extracellular] | several | - | - | 8825191 Closed in the default model.
excretion of 6-beta-OH-gliclazide into bile | ATP [cytosol] + H2O [cytosol] + 6-beta-OH-gliclazide [cytosol] => ADP [cytosol] + H+ [cytosol] + Pi [cytosol] + 6-beta-OH-gliclazide [extracellular] | several | - | - | 1794262 Closed in the default model.
excretion of 6-beta-OH-gliclazide-glucuronide into bile | ATP [cytosol] + H2O [cytosol] + 6-beta-OH-gliclazide-glucuronide [cytosol] => ADP [cytosol] + H+ [cytosol] + Pi [cytosol] + 6-beta-OH-gliclazide-glucuronide [extracellular] | several | - | - | 1794262 Closed in the default model.
glucuronidation of 6-beta-OH-gliclazide-glucuronide in hepatocytes | UDP-glucuronate + 6-beta-OH-gliclazide => H+ + UDP + 6-beta-OH-gliclazide-glucuronide | endoplasmic reticulum | - | - | 3984386 Closed in the default model.
6BHGLZGLCitr | 6-beta-OH-gliclazide-glucuronide [endoplasmic reticulum] => 6-beta-OH-gliclazide-glucuronide [cytosol] | several | - | - | - Closed in the default model.
excretion of 6-beta-OH-gliclazide-glucuronide into hepatic vein | 6-beta-OH-gliclazide-glucuronide [cytosol] => 6-beta-OH-gliclazide-glucuronide [extracellular] | several | - | - | 8825191 Closed in the default model.
oxidation of gliclazide to 6-beta-OH-gliclazide in hepatocytes | H+ + NADPH + O2 + Gliclazide => H2O + NADP+ + 6-beta-OH-gliclazide | endoplasmic reticulum | 1.14.13.-, 1.14.14.1 | CYP2D6 or CYP2C9 or CYP2C8 or CYP2C19 | 18204476, 1794262, 17517049, 8825191, 3984386 Closed in the default model.
6BHGLZitr | 6-beta-OH-gliclazide [endoplasmic reticulum] => 6-beta-OH-gliclazide [cytosol] | several | - | - | - Closed in the default model.
excretion of 6-beta-OH-gliclazide into hepatic vein | 6-beta-OH-gliclazide [cytosol] => 6-beta-OH-gliclazide [extracellular] | several | - | - | 8825191 Closed in the default model.
oxidation of 6-exomethylene simvastatin to 6-beta-hydroxy carboxy simvastatin lactone form | NADPH + 2 O2 + 6'-exomethylene-simvastatin-lactone form => H2O2 + NADP+ + 6'-beta-carboxy-simvastatin-lactone form | endoplasmic reticulum | 1.14.13.-, 1.14.14.1 | CYP2D6 or CYP3A5 or CYP2C8 or CYP3A4 | 9321523, 9804052, 1976071, 1971563, 15998357, 9217719, 16388406 Closed in the default model.
oxidation of 6-exomethylene simvastatin to 6-beta-hydroxy methyl simvastatin | H+ + H2O + NADPH + O2 + 6'-exomethylene-simvastatin-lactone form => H2O2 + NADP+ + 6'-beta-hydroxy-methyl-simvastatin-lactone form | endoplasmic reticulum | 1.14.13.-, 1.14.14.1 | CYP2D6 or CYP3A5 or CYP2C8 or CYP3A4 | 9321523, 9804052, 1976071, 1971563, 15998357, 9217719, 16388406 Closed in the default model.
conversion of 6-beta-hydroxy simvastatin lactone to acid form | H2O + 6'-beta-hydroxy simvastatin lactone => H+ + 6'-beta-hydroxy simvastatin acid | cytosol | 3.1.1.2 | PON3 | 1976071, 9321523 Closed in the default model.
efflux of 6-beta-hydroxy simvastatin acid into bile | ATP [cytosol] + H2O [cytosol] + 6'-beta-hydroxy simvastatin acid [cytosol] => ADP [cytosol] + H+ [cytosol] + Pi [cytosol] + 6'-beta-hydroxy simvastatin acid [extracellular] | several | - | - | - Closed in the default model.
oxidation of simvastatin to 6-beta-hydroxy simvastatin | H+ + NADPH + O2 + simvastatin lactone form => H2O + NADP+ + 6'-beta-hydroxy simvastatin lactone | endoplasmic reticulum | 1.14.13.-, 1.14.14.1 | CYP2D6 or CYP3A5 or CYP2C8 or CYP3A4 | 9321523, 9804052, 1976071, 1971563, 15998357, 9217719, 16388406 Closed in the default model.
6HSMVitr | 6'-beta-hydroxy simvastatin lactone [endoplasmic reticulum] => 6'-beta-hydroxy simvastatin lactone [cytosol] | several | - | - | - Closed in the default model.
oxidation of simvastatin to 6-exomethylene lactone form | H+ + NADPH + O2 + simvastatin lactone form => 2 H2O + NADP+ + 6'-exomethylene-simvastatin-lactone form | endoplasmic reticulum | 1.14.13.-, 1.14.14.1 | CYP2D6 or CYP3A5 or CYP2C8 or CYP3A4 | 9321523, 9804052, 1976071, 1971563, 15998357, 9217719, 16388406 Closed in the default model.
excretion of 7-alpha-OH-gliclazide into bile | ATP [cytosol] + H2O [cytosol] + 7-alpha-OH-gliclazide [cytosol] => ADP [cytosol] + H+ [cytosol] + Pi [cytosol] + 7-alpha-OH-gliclazide [extracellular] | several | - | - | 1794262 Closed in the default model.
oxidation of gliclazide to 7-alpha-OH-gliclazide in hepatocytes | H+ + NADPH + O2 + Gliclazide => H2O + NADP+ + 7-alpha-OH-gliclazide | endoplasmic reticulum | - | - | 18204476, 1794262, 17517049, 8825191, 3984386 Closed in the default model.
7AHGLZitr | 7-alpha-OH-gliclazide [endoplasmic reticulum] => 7-alpha-OH-gliclazide [cytosol] | several | - | - | - Closed in the default model.
excretion of 7-alpha-OH-gliclazide into hepatic vein | 7-alpha-OH-gliclazide [cytosol] => 7-alpha-OH-gliclazide [extracellular] | several | - | - | 8825191 Closed in the default model.
excretion of 7-beta-OH-gliclazide into bile | ATP [cytosol] + H2O [cytosol] + 7-beta-OH-gliclazide [cytosol] => ADP [cytosol] + H+ [cytosol] + Pi [cytosol] + 7-beta-OH-gliclazide [extracellular] | several | - | - | 1794262 Closed in the default model.
excretion of 7-beta-OH-gliclazide-glucuronide into bile | ATP [cytosol] + H2O [cytosol] + 7-beta-OH-gliclazide-glucuronide [cytosol] => ADP [cytosol] + H+ [cytosol] + Pi [cytosol] + 7-beta-OH-gliclazide-glucuronide [extracellular] | several | - | - | 1794262 Closed in the default model.
glucuronidation of 7-beta-OH-gliclazide-glucuronide in hepatocytes | UDP-glucuronate + 7-beta-OH-gliclazide => H+ + UDP + 7-beta-OH-gliclazide-glucuronide | endoplasmic reticulum | - | - | 3984386 Closed in the default model.
7BHGLZGLCitr | 7-beta-OH-gliclazide-glucuronide [endoplasmic reticulum] => 7-beta-OH-gliclazide-glucuronide [cytosol] | several | - | - | - Closed in the default model.
excretion of 7-beta-OH-gliclazide-glucuronide into hepatic vein | 7-beta-OH-gliclazide-glucuronide [cytosol] => 7-beta-OH-gliclazide-glucuronide [extracellular] | several | - | - | 8825191 Closed in the default model.
oxidation of gliclazide to 7-beta-OH-gliclazide in hepatocytes | H+ + NADPH + O2 + Gliclazide => H2O + NADP+ + 7-beta-OH-gliclazide | endoplasmic reticulum | 1.14.13.-, 1.14.14.1 | CYP2C9 or CYP2C8 or CYP2C19 | 18204476, 1794262, 17517049, 8825191, 3984386 Closed in the default model.
7BHGLZitr | 7-beta-OH-gliclazide [endoplasmic reticulum] => 7-beta-OH-gliclazide [cytosol] | several | - | - | - Closed in the default model.
excretion of 7-beta-OH-gliclazide into hepatic vein | 7-beta-OH-gliclazide [cytosol] => 7-beta-OH-gliclazide [extracellular] | several | - | - | 8825191 Closed in the default model.
efflux of acetaminophen by P-gp from the enterocytes into lumen | ATP [cytosol] + H2O [cytosol] + acetaminophen/paracetamol [cytosol] => ADP [cytosol] + H+ [cytosol] + Pi [cytosol] + acetaminophen/paracetamol [extracellular] | several | 3.6.3.44 | ABCB1 | 16930294, 20955690 Closed in the default model.
uptake of acetaminophen by enterocytes | acetaminophen/paracetamol [extracellular] <=> acetaminophen/paracetamol [cytosol] | several | - | - | 8165189, 34689
ACMPitr | acetaminophen/paracetamol [cytosol] => acetaminophen/paracetamol [endoplasmic reticulum] | several | - | - | - Closed in the default model.
glucuronidation of acetaminophen in hepatocytes | UDP-glucuronate + acetaminophen/paracetamol => H+ + UDP + Acetaminophen glucuronide | endoplasmic reticulum | 2.4.1.17 | UGT1A6 or UGT1A9 or UGT1A1 | 11714888, 11215692 Closed in the default model.
ACMPGLUitr | Acetaminophen glucuronide [endoplasmic reticulum] => Acetaminophen glucuronide [cytosol] | several | - | - | - Closed in the default model.
efflux of acetaminophen-glucuronide-conjugate from enterocytes into portal blood | ATP [cytosol] + H2O [cytosol] + Acetaminophen glucuronide [cytosol] => ADP [cytosol] + H+ [cytosol] + Pi [cytosol] + Acetaminophen glucuronide [extracellular] | several | - | ABCC3 | - Closed in the default model.
uptake of acetaminophen-glucuronide-conjugate by the hepatocytes | ATP [cytosol] + H2O [cytosol] + Acetaminophen glucuronide [extracellular] => ADP [cytosol] + H+ [cytosol] + Pi [cytosol] + Acetaminophen glucuronide [cytosol] | several | - | ABCC3 | - Closed in the default model.
NAPQIhr | H+ + NADPH + O2 + acetaminophen/paracetamol => 2 H2O + NADP+ + NAPQI | endoplasmic reticulum | - | - | - Closed in the default model.
TMACMPhr | 5 H+ + 6 NADPH + O2 + SAM + NAPQI + PAPS => 5 H2O + 6 NADP+ + SAH + thiomethyl-conjugate-acetaminophen + PAP | endoplasmic reticulum | - | - | - Closed in the default model.
PAPitr | PAP [endoplasmic reticulum] => PAP [cytosol] | several | - | - | - Closed in the default model.
glucuronidation of thiomethyl-acetaminophen conjugate in hepatocytes | UDP-glucuronate + thiomethyl-conjugate-acetaminophen => H+ + UDP + glucuronide-thiomethyl-acetaminophen conjugate | endoplasmic reticulum | - | - | 1026559 Closed in the default model.
formation of thiomethyl-sulphoxide-conjugate of acetaminophen in hepatocytes | H+ + NADPH + O2 + thiomethyl-conjugate-acetaminophen => H2O + NADP+ + thiomethyl-sulphoxide-conjugate-acetaminophen | endoplasmic reticulum | - | - | 11215692 Closed in the default model.
glucuronidation of thiomethyl-sulphoxide-conjugate of acetaminophen in hepatocytes | UDP-glucuronate + thiomethyl-sulphoxide-conjugate-acetaminophen => H+ + UDP + thiomethyl-sulphoxide-acetaminophen-glucuronide | endoplasmic reticulum | - | - | 1026559 Closed in the default model.
THSACMPitr | thiomethyl-sulphoxide-conjugate-acetaminophen [endoplasmic reticulum] => thiomethyl-sulphoxide-conjugate-acetaminophen [cytosol] | several | - | - | - Closed in the default model.
TMACMPitr | thiomethyl-conjugate-acetaminophen [endoplasmic reticulum] => thiomethyl-conjugate-acetaminophen [cytosol] | several | - | - | - Closed in the default model.
uptake of acetaminophen by the hepatocytes | ATP [cytosol] + H2O [cytosol] + acetaminophen/paracetamol [extracellular] => ADP [cytosol] + H+ [cytosol] + Pi [cytosol] + acetaminophen/paracetamol [cytosol] | several | - | ABCC3 | - Closed in the default model.
uptake of acetaminophen-glutathione-conjugate into the enterocytes | acetaminophen-glutathione-conjugate [extracellular] => acetaminophen-glutathione-conjugate [cytosol] | several | - | - | 533560 Closed in the default model.
efflux of acetaminophen-glutathione-conjugate from enterocytes into portal blood | ATP [cytosol] + H2O [cytosol] + acetaminophen-glutathione-conjugate [cytosol] => ADP [cytosol] + H+ [cytosol] + Pi [cytosol] + acetaminophen-glutathione-conjugate [extracellular] | several | - | ABCC3 | - Closed in the default model.
uptake of acetaminophen-glutathione-conjugate by the hepatocytes | ATP [cytosol] + H2O [cytosol] + acetaminophen-glutathione-conjugate [extracellular] => ADP [cytosol] + H+ [cytosol] + Pi [cytosol] + acetaminophen-glutathione-conjugate [cytosol] | several | - | ABCC3 | - Closed in the default model.
ACMPGLUTitr | acetaminophen-glutathione-conjugate [cytosol] => acetaminophen-glutathione-conjugate [endoplasmic reticulum] | several | - | - | - Closed in the default model.
ACMPGLUTTRsc | acetaminophen-glutathione-conjugate => glutamate + cysteine-conjugate-acetaminophen + glycine | endoplasmic reticulum | - | - | - Closed in the default model.
GLYitr | glycine [endoplasmic reticulum] => glycine [cytosol] | several | - | - | - Closed in the default model.
CYSACMPitr | cysteine-conjugate-acetaminophen [endoplasmic reticulum] => cysteine-conjugate-acetaminophen [cytosol] | several | - | - | - Closed in the default model.
acetylation of cysteine-conjugate-acetaminophen in hepatocytes | acetyl-CoA + cysteine-conjugate-acetaminophen => CoA + H+ + acetaminophen-mercapturate-conjugate/N-acetyl-cysteine-acetaminophen | cytosol | - | - | 11215692 Closed in the default model.
efflux of acetaminophen-mercapturate-conjugate from enterocytes into portal blood | ATP [cytosol] + H2O [cytosol] + acetaminophen-mercapturate-conjugate/N-acetyl-cysteine-acetaminophen [cytosol] => ADP [cytosol] + H+ [cytosol] + Pi [cytosol] + acetaminophen-mercapturate-conjugate/N-acetyl-cysteine-acetaminophen [extracellular] | several | - | ABCC3 | - Closed in the default model.
uptake of acetaminophen-mercapturate-conjugate by the hepatocytes | ATP [cytosol] + H2O [cytosol] + acetaminophen-mercapturate-conjugate/N-acetyl-cysteine-acetaminophen [extracellular] => ADP [cytosol] + H+ [cytosol] + Pi [cytosol] + acetaminophen-mercapturate-conjugate/N-acetyl-cysteine-acetaminophen [cytosol] | several | - | ABCC3 | - Closed in the default model.
efflux of cysteine-conjugate-acetaminophen into hepatic vein | ATP [cytosol] + H2O [cytosol] + cysteine-conjugate-acetaminophen [cytosol] => ADP [cytosol] + H+ [cytosol] + Pi [cytosol] + cysteine-conjugate-acetaminophen [extracellular] | several | - | - | 1026559, 11215692 Closed in the default model.
alternative pathway for formation of AM19 from AM1 in hepatocytes | H+ + NADPH + O2 + AM1 (cyclosporine) => H2O + NADP+ + AM19 (cyclosporine) | endoplasmic reticulum | 1.14.13.-, 1.14.14.1 | CYP3A5 or CYP3A4 | 8595701
AM19CSitr | AM19 (cyclosporine) [endoplasmic reticulum] <=> AM19 (cyclosporine) [cytosol] | several | - | - | -
efflux of AM19-cyclosporine into bile | ATP [cytosol] + H2O [cytosol] + AM19 (cyclosporine) [cytosol] => ADP [cytosol] + H+ [cytosol] + Pi [cytosol] + AM19 (cyclosporine) [extracellular] | several | - | - | 8361996, 8595701, 3276417, 1788988 Closed in the default model.
efflux of AM19-cyclosporine into hepatic vein | AM19 (cyclosporine) [cytosol] <=> AM19 (cyclosporine) [extracellular] | several | - | - | 8361996, 8595701, 3276417, 1788988
oxidation of AM9 to AM19 (cyclosporine) in hepatocytes | H+ + NADPH + O2 + AM9 (cyclosporine) => H2O + NADP+ + AM19 (cyclosporine) | endoplasmic reticulum | - | - | 8361996, 2568911, 10503812 Closed in the default model.
demethylation of AM1A to AM1A4N in hepatocytes | H+ + SAH + AM1A (cyclosporine) => SAM + AM1A4N (cyclosporine) | cytosol | - | - | 8361996, 2568911, 10503812 Closed in the default model.
efflux of AM1A4N-cyclosporine into bile | ATP [cytosol] + H2O [cytosol] + AM1A4N (cyclosporine) [cytosol] => ADP [cytosol] + H+ [cytosol] + Pi [cytosol] + AM1A4N (cyclosporine) [extracellular] | several | - | - | 1788988, 8361996, 8595701, 3276417 Closed in the default model.
oxidation of AM1c to AM1Ac in hepatocytes (alternative mechanism) | O2 + AM1c (cyclosporine) => H+ + H2O + AM1Ac (cyclosporine) | endoplasmic reticulum | - | - | 8595701, 8361996 Closed in the default model.
formation of AM1A-cyclosporine in hepatocytes | NADPH + O2 + AM1AL (cyclosporine) => H2O + NADP+ + AM1A (cyclosporine) | endoplasmic reticulum | - | - | 8361996, 2568911, 10503812 Closed in the default model.
AM1ACSitr | AM1A (cyclosporine) [endoplasmic reticulum] => AM1A (cyclosporine) [cytosol] | several | - | - | - Closed in the default model.
efflux of AM1A-cyclosporine into bile | ATP [cytosol] + H2O [cytosol] + AM1A (cyclosporine) [cytosol] => ADP [cytosol] + H+ [cytosol] + Pi [cytosol] + AM1A (cyclosporine) [extracellular] | several | - | - | 8361996, 8595701, 3276417, 1788988 Closed in the default model.
efflux of AM1A (cyclosporine) into portal blood | AM1A (cyclosporine) [cytosol] => AM1A (cyclosporine) [extracellular] | several | - | - | 8849485, 1389941, 8361996, 8595701 Closed in the default model.